One subsystem of Swainston2016 - Reconstruction of human metabolic network (Recon 2.2) (WalhoutLab/eFPA), a genome-scale metabolic model of an organism or community that the file does not name: 15 reactions and 23 genes.

1. GalNAc transferase, Golgi apparatus, EC 2.4.1.41
   protein-linked serine or threonine residue (O-glycosylation site) + UDP-N-acetyl-D-galactosamine(2-) -> 0.2 Tn antigen + proton + UDP(3-)  (Golgi apparatus)
   Genes: HGNC:19873 or HGNC:19875 or HGNC:19877 or HGNC:21531 or HGNC:22946 or HGNC:23242 or HGNC:4123 or HGNC:4124 or HGNC:4125 or HGNC:4126 or HGNC:4127 or HGNC:4128 or HGNC:4129 or HGNC:4130 or HGNC:4131

2. Core 3 beta-GlcNAc-transferase, Golgi apparatus, EC 2.4.1.147
   Tn antigen + UDP-N-acetyl-alpha-D-glucosamine(2-) -> Core 3 + proton + UDP(3-)  (Golgi apparatus)
   Genes: HGNC:24141

3. Core 4 beta6-GalNAc-transferase, Golgi apparatus, EC 2.4.1.148
   Core 3 + UDP-N-acetyl-alpha-D-glucosamine(2-) -> Core 4 + proton + UDP(3-)  (Golgi apparatus)
   Genes: HGNC:4205

4. Core 5 alpha-GalNAc-transferase, Golgi apparatus
   Tn antigen + UDP-N-acetyl-D-galactosamine(2-) -> Core 5 + proton + UDP(3-)  (Golgi apparatus)
   Note: NOTES: EC 2.4.1.- NCD

5. Core 6 beta-GlcNAc-transferase A, Golgi apparatus, EC 2.4.1.102
   Tn antigen + UDP-N-acetyl-alpha-D-glucosamine(2-) -> Core 6 + proton + UDP(3-)  (Golgi apparatus)
   Genes: HGNC:4203

6. N-acetylgalactosamine 4-beta-galactosyltransferase, Golgi apparatus
   Core 6 + UDP-D-galactose(2-) -> F1alpha + proton + UDP(3-)  (Golgi apparatus)
   Note: NOTES: EC 2.4.1.- NCD

7. Core 7 alpha-GalNAc-transferase, Golgi apparatus
   Tn antigen + UDP-N-acetyl-D-galactosamine(2-) -> Core 7 + proton + UDP(3-)  (Golgi apparatus)
   Note: NOTES: EC 2.4.1.- NCD

8. N-acetylgalactosamine 3-alpha-galactosyltransferase, Golgi apparatus
   Tn antigen + UDP-D-galactose(2-) -> Core 8 + proton + UDP(3-)  (Golgi apparatus)
   Note: NOTES: EC 2.4.1.- NCD

9. N-acetylgalactosamine 3-beta-galactosyltransferase, Golgi apparatus, EC 2.4.1.122
   Tn antigen + UDP-D-galactose(2-) -> T antigen (core 1) + proton + UDP(3-)  (Golgi apparatus)
   Genes: HGNC:24337

10. alpha 1,4-N-acetylglucosaminyltransferase, Golgi apparatus
   T antigen (core 1) + UDP-N-acetyl-alpha-D-glucosamine(2-) -> GlcNAc-alpha-1,4-Core 1 + proton + UDP(3-)  (Golgi apparatus)
   Genes: HGNC:17968
   Note: NOTES: EC 2.4.1.- NCD

11. Core 2 acetylglucosaminyltransferase, Golgi apparatus, EC 2.4.1.102
   T antigen (core 1) + UDP-N-acetyl-alpha-D-glucosamine(2-) -> Core 2 + proton + UDP(3-)  (Golgi apparatus)
   Genes: HGNC:17973 or HGNC:4203 or HGNC:4205

12. alpha 1,4-N-acetylglucosaminyltransferase, Golgi apparatus
   Core 2 + UDP-N-acetyl-alpha-D-glucosamine(2-) -> GlcNAc-alpha-1,4-Core 2 + proton + UDP(3-)  (Golgi apparatus)
   Genes: HGNC:17968
   Note: NOTES: EC 2.4.1.- NCD

13. beta-galactoside alpha-2,3-sialyltransferase (T antigen), EC 2.4.99.4
   T antigen (core 1) + CMP-N-acetyl-beta-neuraminate(2-) -> CMP(2-) + proton + sialyl-T antigen  (Golgi apparatus)
   Genes: HGNC:10862

14. alpha-N-acetylgalactosaminide alpha-2,6-sialyltransferase, EC 2.4.99.3
   CMP-N-acetyl-beta-neuraminate(2-) + sialyl-T antigen -> CMP(2-) + disialyl-T antigen + proton  (Golgi apparatus)
   Genes: HGNC:23614

15. alpha-N-acetylgalactosaminide alpha-2,6-sialyltransferase, EC 2.4.99.3
   Tn antigen + CMP-N-acetyl-beta-neuraminate(2-) -> CMP(2-) + proton + sialyl-Tn antigen  (Golgi apparatus)
   Genes: HGNC:23614

Subsystem: O-glycan synthesis